# Carbon metabolism - Skermanella cutis
KEGG pathway skt01200
Organism: Skermanella cutis (Prokaryotes > Bacteria > Alphaproteobacteria > Skermanella)
Derived from the reference map by orthology, which does not show that the pathway is active here.
Class: Pathway map

Carbon metabolism is the most basic aspect of life. This map presents an overall view of central carbon metabolism, where the number of carbons is shown for each compound denoted by a circle, excluding a cofactor (CoA, CoM, THF, or THMPT) that is replaced by an asterisk. The map contains carbon utilization pathways of glycolysis (map00010), pentose phosphate pathway (map00030), and citrate cycle (map00020), and six known carbon fixation pathways (map00710 and map00720) as well as some pathways of methane metabolism (map00680). The six carbon fixation pathways are: (1) reductive pentose phosphate cycle (Calvin cycle) in plants and cyanobacteria that perform oxygenic photosynthesis, (2) reductive citrate cycle in photosynthetic green sulfur bacteria and some chemolithoautotrophs, (3) 3-hydroxypropionate bi-cycle in photosynthetic green nonsulfur bacteria, two variants of 4-hydroxybutyrate pathways in Crenarchaeota called (4) hydroxypropionate-hydroxybutyrate cycle and (5) dicarboxylate-hydroxybutyrate cycle, and (6) reductive acetyl-CoA pathway in methanogenic bacteria.

Reductive pentose phosphate cycle (Calvin cycle) (module M00165, complete in this genome):
(1) CO2 + D-Ribulose 1,5-bisphosphate => 3-Phospho-D-glycerate. D-Ribulose 1,5-bisphosphate + CO2 + H2O <=> 2 3-Phospho-D-glycerate (R00024, EC 4.1.1.39). Catalysed by ribulose-bisphosphate carboxylase large chain: IGS68_23890; ribulose-bisphosphate carboxylase small chain: IGS68_23895.
(2) 3-Phospho-D-glycerate <=> 3-Phospho-D-glyceroyl phosphate. ATP + 3-Phospho-D-glycerate <=> ADP + 3-Phospho-D-glyceroyl phosphate (R01512, EC 2.7.2.3). Catalysed by phosphoglycerate kinase: IGS68_21945.
(3) 3-Phospho-D-glyceroyl phosphate <=> D-Glyceraldehyde 3-phosphate. D-Glyceraldehyde 3-phosphate + Orthophosphate + NAD+ <=> 3-Phospho-D-glyceroyl phosphate + NADH + H+ (R01061, EC 1.2.1.12). Catalysed by glyceraldehyde 3-phosphate dehydrogenase (phosphorylating): gap (IGS68_15435).
(4) D-Glyceraldehyde 3-phosphate <=> Glycerone phosphate (R01015, EC 5.3.1.1). Catalysed by triosephosphate isomerase (TIM): IGS68_12460.
(5) D-Glyceraldehyde 3-phosphate + Glycerone phosphate <=> D-Fructose 1,6-bisphosphate. D-Fructose 1,6-bisphosphate <=> Glycerone phosphate + D-Glyceraldehyde 3-phosphate (R01068, EC 4.1.2.13). Catalysed by fructose-bisphosphate aldolase, class II: IGS68_23925; fructose-bisphosphate aldolase, class I: IGS68_06735.
(6) D-Fructose 1,6-bisphosphate => D-Fructose 6-phosphate. D-Fructose 1,6-bisphosphate + H2O <=> D-Fructose 6-phosphate + Orthophosphate (R00762, EC 3.1.3.11). Catalysed by fructose-1,6-bisphosphatase II / sedoheptulose-1,7-bisphosphatase: glpX (IGS68_16075).
(7) D-Fructose 6-phosphate + D-Glyceraldehyde 3-phosphate <=> D-Erythrose 4-phosphate + D-Xylulose 5-phosphate (R01067, EC 2.2.1.1). Catalysed by transketolase: tkt (IGS68_15430), tkt (IGS68_16000), IGS68_16030, IGS68_16035, tkt (IGS68_23920).
(8) D-Erythrose 4-phosphate + Glycerone phosphate => Sedoheptulose 1,7-bisphosphate. Sedoheptulose 1,7-bisphosphate <=> Glycerone phosphate + D-Erythrose 4-phosphate (R01829, EC 4.1.2.13). Catalysed by fructose-bisphosphate aldolase, class II: IGS68_23925; fructose-bisphosphate aldolase, class I: IGS68_06735.
(9) From the product of step 7: D-Erythrose 4-phosphate + D-Fructose 6-phosphate <=> Sedoheptulose 7-phosphate + D-Glyceraldehyde 3-phosphate. Sedoheptulose 7-phosphate + D-Glyceraldehyde 3-phosphate <=> D-Erythrose 4-phosphate + D-Fructose 6-phosphate (R08575, EC 2.2.1.2). Catalysed by transaldolase: fsa (IGS68_23475).
(10) From the product of step 8: Sedoheptulose 1,7-bisphosphate => Sedoheptulose 7-phosphate. Sedoheptulose 1,7-bisphosphate + H2O <=> Sedoheptulose 7-phosphate + Orthophosphate (R01845, EC 3.1.3.11, 3.1.3.37). Catalysed by fructose-1,6-bisphosphatase II / sedoheptulose-1,7-bisphosphatase: glpX.
(11) Sedoheptulose 7-phosphate + D-Glyceraldehyde 3-phosphate <=> D-Ribose 5-phosphate + D-Xylulose 5-phosphate (R01641, EC 2.2.1.1). Catalysed by transketolase: tkt, IGS68_16030, IGS68_16035.
(12) D-Ribose 5-phosphate <=> D-Ribulose 5-phosphate (R01056, EC 5.3.1.6). Catalysed by ribose 5-phosphate isomerase B: rpiB (IGS68_23765).
(13) From the product of step 11: D-Xylulose 5-phosphate <=> D-Ribulose 5-phosphate. D-Ribulose 5-phosphate <=> D-Xylulose 5-phosphate (R01529, EC 5.1.3.1). Catalysed by ribulose-phosphate 3-epimerase: rpe (IGS68_23900), IGS68_27310.
(14) D-Ribulose 5-phosphate => D-Ribulose 1,5-bisphosphate. ATP + D-Ribulose 5-phosphate <=> ADP + D-Ribulose 1,5-bisphosphate (R01523, EC 2.7.1.19). Catalysed by phosphoribulokinase: IGS68_23915.

Glycolysis (Embden-Meyerhof pathway), glucose => pyruvate (module M00001, complete in this genome):
(1) alpha-D-Glucose => alpha-D-Glucose 6-phosphate. ATP + alpha-D-Glucose <=> ADP + alpha-D-Glucose 6-phosphate (R01786, EC 2.7.1.2). Catalysed by glucokinase: IGS68_05070.
(2) alpha-D-Glucose 6-phosphate <=> D-Fructose 6-phosphate (R13199, EC 5.3.1.9). Catalysed by glucose-6-phosphate isomerase: pgi (IGS68_20335).
(3) D-Fructose 6-phosphate => D-Fructose 1,6-bisphosphate. ATP + D-Fructose 6-phosphate <=> ADP + D-Fructose 1,6-bisphosphate (R00756, EC 2.7.1.11). Catalysed by ATP-dependent phosphofructokinase / diphosphate-dependent phosphofructokinase: IGS68_07025.
(4) D-Fructose 1,6-bisphosphate <=> Glycerone phosphate + D-Glyceraldehyde 3-phosphate. Reaction R01068 (IGS68_23925, IGS68_06735), as in step 5 of module M00165.
(5) Glycerone phosphate <=> D-Glyceraldehyde 3-phosphate. Reaction R01015 (IGS68_12460), as in step 4 of module M00165.
(6) D-Glyceraldehyde 3-phosphate <=> 3-Phospho-D-glyceroyl phosphate. Reaction R01061 (gap), as in step 3 of module M00165.
(7) 3-Phospho-D-glyceroyl phosphate <=> 3-Phospho-D-glycerate. Reaction R01512 (IGS68_21945), as in step 2 of module M00165.
(8) 3-Phospho-D-glycerate <=> 2-Phospho-D-glycerate. 2-Phospho-D-glycerate <=> 3-Phospho-D-glycerate (R01518, EC 5.4.2.12). Catalysed by 2,3-bisphosphoglycerate-independent phosphoglycerate mutase: IGS68_21415.
(9) 2-Phospho-D-glycerate <=> Phosphoenolpyruvate. 2-Phospho-D-glycerate <=> Phosphoenolpyruvate + H2O (R00658, EC 4.2.1.11). Catalysed by enolase 1/2/3: eno (IGS68_08830), eno (IGS68_12475).
(10) Phosphoenolpyruvate => Pyruvate. ATP + Pyruvate <=> ADP + Phosphoenolpyruvate (R00200, EC 2.7.1.40). Catalysed by pyruvate kinase: pyk (IGS68_21640), IGS68_32350, pyk (IGS68_32395).

Citrate cycle (TCA cycle, Krebs cycle) (module M00009, complete in this genome):
(1) Acetyl-CoA + Oxaloacetate <=> Citrate. Citrate + CoA <=> Acetyl-CoA + H2O + Oxaloacetate (R00351, EC 2.3.3.1). Catalysed by citrate synthase: gltA (IGS68_13200), gltA (IGS68_28955).
(2) Citrate => Isocitrate. Citrate <=> cis-Aconitate + H2O (R01325, EC 4.2.1.3). Catalysed by aconitate hydratase: acnA (IGS68_02810); aconitate hydratase 2 / 2-methylisocitrate dehydratase: acnB (IGS68_02805). Then: Isocitrate <=> cis-Aconitate + H2O (R01900, EC 4.2.1.3). Catalysed by aconitate hydratase: acnA; aconitate hydratase 2 / 2-methylisocitrate dehydratase: acnB. Alternatively: Citrate <=> Isocitrate (R01324, EC 4.2.1.3). Catalysed by aconitate hydratase: acnA; aconitate hydratase 2 / 2-methylisocitrate dehydratase: acnB.
(3) Isocitrate => 2-Oxoglutarate. Isocitrate + NADP+ <=> Oxalosuccinate + NADPH + H+ (R01899, EC 1.1.1.42). Catalysed by isocitrate dehydrogenase: IGS68_22695. Then: Oxalosuccinate <=> 2-Oxoglutarate + CO2 (R00268, EC 1.1.1.42). Catalysed by isocitrate dehydrogenase: IGS68_22695. Alternatively: Isocitrate + NADP+ <=> 2-Oxoglutarate + CO2 + NADPH + H+ (R00267, EC 1.1.1.42). Catalysed by isocitrate dehydrogenase: IGS68_22695.
(4) 2-Oxoglutarate + Enzyme N6-(lipoyl)lysine => [Dihydrolipoyllysine-residue succinyltransferase] S-succinyldihydrolipoyllysine. 2-Oxoglutarate + Thiamin diphosphate <=> 3-Carboxy-1-hydroxypropyl-ThPP + CO2 (R00621, EC 1.2.4.2). Catalysed by 2-oxoglutarate dehydrogenase E1 component: IGS68_23525. Then: 3-Carboxy-1-hydroxypropyl-ThPP + Enzyme N6-(lipoyl)lysine <=> [Dihydrolipoyllysine-residue succinyltransferase] S-succinyldihydrolipoyllysine + Thiamin diphosphate (R03316, EC 1.2.4.2). Catalysed by 2-oxoglutarate dehydrogenase E1 component: IGS68_23525. Alternatively: 2-Oxoglutarate + Enzyme N6-(lipoyl)lysine <=> [Dihydrolipoyllysine-residue succinyltransferase] S-succinyldihydrolipoyllysine + CO2 (R01700, EC 1.2.4.2). Catalysed by 2-oxoglutarate dehydrogenase E1 component: IGS68_23525.
(5) [Dihydrolipoyllysine-residue succinyltransferase] S-succinyldihydrolipoyllysine => Succinyl-CoA + Enzyme N6-(dihydrolipoyl)lysine. Succinyl-CoA + Enzyme N6-(dihydrolipoyl)lysine <=> CoA + [Dihydrolipoyllysine-residue succinyltransferase] S-succinyldihydrolipoyllysine (R02570, EC 2.3.1.61). Catalysed by 2-oxoglutarate dehydrogenase E2 component (dihydrolipoamide succinyltransferase): odhB (IGS68_23520).
(6) Enzyme N6-(dihydrolipoyl)lysine => Enzyme N6-(lipoyl)lysine. Enzyme N6-(dihydrolipoyl)lysine + NAD+ <=> Enzyme N6-(lipoyl)lysine + NADH + H+ (R07618, EC 1.8.1.4). Catalysed by dihydrolipoyl dehydrogenase: lpdA (IGS68_12500), IGS68_23495.
(7) Succinyl-CoA <=> Succinate. ATP + Succinate + CoA <=> ADP + Orthophosphate + Succinyl-CoA (R00405, EC 6.2.1.5). Catalysed by succinyl-CoA synthetase alpha subunit: sucD (IGS68_23530), sucD (IGS68_33360); succinyl-CoA synthetase beta subunit: sucC (IGS68_23535), sucC (IGS68_33365).
(8) Succinate <=> Fumarate. Quinone + Succinate <=> Hydroquinone + Fumarate (R02164, EC 1.3.5.1). Catalysed by succinate dehydrogenase flavoprotein subunit: IGS68_14960; succinate dehydrogenase iron-sulfur subunit: IGS68_14965; succinate dehydrogenase cytochrome b subunit: sdhC (IGS68_14950); succinate dehydrogenase membrane anchor subunit: sdhD (IGS68_14955).
(9) Fumarate <=> (S)-Malate. (S)-Malate <=> Fumarate + H2O (R01082, EC 4.2.1.2). Catalysed by fumarate hydratase, class II: fumC (IGS68_06975).
(10) (S)-Malate <=> Oxaloacetate. (S)-Malate + NAD+ <=> Oxaloacetate + NADH + H+ (R00342, EC 1.1.1.37). Catalysed by malate dehydrogenase: mdh (IGS68_23540).

Glyoxylate cycle (module M00012, complete in this genome):
(1) Acetyl-CoA + Oxaloacetate <=> Citrate. Reaction R00351 (gltA), as in step 1 of module M00009.
(2) Citrate => cis-Aconitate. Reaction R01325 (acnA, acnB), as in step 2 of module M00009.
(3) cis-Aconitate => Isocitrate. Reaction R01900 (acnA, acnB), as in step 2 of module M00009.
(4) Isocitrate => Glyoxylate. Isocitrate <=> Succinate + Glyoxylate (R00479, EC 4.1.3.1). Catalysed by isocitrate/methylisocitrate lyase: aceA (IGS68_01500).
(5) Acetyl-CoA + Glyoxylate => (S)-Malate. (S)-Malate + CoA <=> Acetyl-CoA + H2O + Glyoxylate (R00472, EC 2.3.3.9). Catalysed by malate synthase: IGS68_04455, IGS68_33870. Alternatively: L-Malyl-CoA <=> Acetyl-CoA + Glyoxylate (R00473, EC 4.1.3.24). Catalysed by malyl-CoA/(S)-citramalyl-CoA lyase: IGS68_03250. Then: L-Malyl-CoA + H2O <=> (S)-Malate + CoA (R10612). No gene is listed for this reaction.
(6) (S)-Malate <=> Oxaloacetate. Reaction R00342 (mdh), as in step 10 of module M00009.

Glycine cleavage system (module M00621, complete in this genome):
(1) Glycine + Lipoylprotein <=> [Protein]-S8-aminomethyldihydrolipoyllysine + CO2 (R03425, EC 1.4.4.2). Catalysed by glycine cleavage system P protein (glycine dehydrogenase) subunit 1: gcvPA (IGS68_23205); glycine cleavage system P protein (glycine dehydrogenase) subunit 2: gcvPB (IGS68_23200).
(2) [Protein]-S8-aminomethyldihydrolipoyllysine + Tetrahydrofolate <=> Dihydrolipoylprotein + 5,10-Methylenetetrahydrofolate + Ammonia (R04125, EC 2.1.2.10). Catalysed by glycine cleavage system T protein (aminomethyltransferase): gcvT (IGS68_23215).
(3) Dihydrolipoylprotein => Lipoylprotein. Dihydrolipoylprotein + NAD+ <=> Lipoylprotein + NADH + H+ (R03815, EC 1.8.1.4). Catalysed by dihydrolipoyl dehydrogenase: lpdA, IGS68_23495.
(4) From the substrate of step 2: Glycine + Tetrahydrofolate => Ammonia + 5,10-Methylenetetrahydrofolate. Glycine + Tetrahydrofolate + NAD+ <=> 5,10-Methylenetetrahydrofolate + Ammonia + CO2 + NADH + H+ (R01221, EC 1.4.1.27). Catalysed by glycine cleavage system P protein (glycine dehydrogenase) subunit 1: gcvPA; glycine cleavage system P protein (glycine dehydrogenase) subunit 2: gcvPB; dihydrolipoyl dehydrogenase: lpdA, IGS68_23495; glycine cleavage system T protein (aminomethyltransferase): gcvT; glycine cleavage system H protein: gcvH (IGS68_23210).

Serine biosynthesis, glycerate-3P => serine (module M00020, complete in this genome):
(1) 3-Phospho-D-glycerate => 3-Phosphonooxypyruvate. 3-Phospho-D-glycerate + NAD+ <=> 3-Phosphonooxypyruvate + NADH + H+ (R01513, EC 1.1.1.95). Catalysed by D-3-phosphoglycerate dehydrogenase / 2-oxoglutarate reductase: serA (IGS68_13625), IGS68_15270, IGS68_18215, IGS68_20390.
(2) 3-Phosphonooxypyruvate => O-Phospho-L-serine. O-Phospho-L-serine + 2-Oxoglutarate <=> 3-Phosphonooxypyruvate + L-Glutamate (R04173, EC 2.6.1.52). Catalysed by phosphoserine aminotransferase: IGS68_15275.
(3) O-Phospho-L-serine => L-Serine. O-Phospho-L-serine + H2O <=> L-Serine + Orthophosphate (R00582, EC 3.1.3.3). Catalysed by phosphoserine phosphatase: serB (IGS68_03885); phosphoserine phosphatase: IGS68_26085.

Propanoyl-CoA metabolism, propanoyl-CoA => succinyl-CoA (module M00741, complete in this genome):
(1) Propanoyl-CoA => (S)-Methylmalonyl-CoA. ATP + Propanoyl-CoA + HCO3- <=> ADP + Orthophosphate + (S)-Methylmalonyl-CoA (R01859, EC 6.4.1.3). Catalysed by propionyl-CoA carboxylase alpha subunit: IGS68_14710; propionyl-CoA carboxylase beta subunit: IGS68_14715.
(2) (S)-Methylmalonyl-CoA => (R)-Methylmalonyl-CoA. (R)-Methylmalonyl-CoA <=> (S)-Methylmalonyl-CoA (R02765, EC 5.1.99.1). Catalysed by methylmalonyl-CoA/ethylmalonyl-CoA epimerase: mce (IGS68_13335).
(3) (R)-Methylmalonyl-CoA <=> Succinyl-CoA (R00833, EC 5.4.99.2). Catalysed by methylmalonyl-CoA mutase: scpA (IGS68_14700); methylmalonyl-CoA mutase, N-terminal domain: IGS68_04100; methylmalonyl-CoA mutase, C-terminal domain: IGS68_04105.

Pyruvate oxidation, pyruvate => acetyl-CoA (module M00307, complete in this genome):
(1) Pyruvate + Thiamin diphosphate => 2-(alpha-Hydroxyethyl)thiamine diphosphate. Pyruvate + Thiamin diphosphate <=> 2-(alpha-Hydroxyethyl)thiamine diphosphate + CO2 (R00014, EC 1.2.4.1). Catalysed by pyruvate dehydrogenase E1 component subunit alpha: pdhA (IGS68_12485); pyruvate dehydrogenase E1 component subunit beta: IGS68_12490; pyruvate dehydrogenase E1 component: IGS68_25075.
(2) 2-(alpha-Hydroxyethyl)thiamine diphosphate + Enzyme N6-(lipoyl)lysine <=> [Dihydrolipoyllysine-residue acetyltransferase] S-acetyldihydrolipoyllysine + Thiamin diphosphate (R03270, EC 1.2.4.1). Catalysed by pyruvate dehydrogenase E1 component subunit alpha: pdhA; pyruvate dehydrogenase E1 component subunit beta: IGS68_12490; pyruvate dehydrogenase E1 component: IGS68_25075.
(3) [Dihydrolipoyllysine-residue acetyltransferase] S-acetyldihydrolipoyllysine => Acetyl-CoA + Enzyme N6-(dihydrolipoyl)lysine. Acetyl-CoA + Enzyme N6-(dihydrolipoyl)lysine <=> CoA + [Dihydrolipoyllysine-residue acetyltransferase] S-acetyldihydrolipoyllysine (R02569, EC 2.3.1.12). Catalysed by pyruvate dehydrogenase E2 component (dihydrolipoyllysine-residue acetyltransferase): IGS68_12495, IGS68_14145, IGS68_30820.
Alternative to steps 1-3: Pyruvate => Acetyl-CoA. Pyruvate + CoA + NAD+ <=> Acetyl-CoA + CO2 + NADH + H+ (R00209, EC 1.2.1.104). Catalysed by pyruvate dehydrogenase E1 component subunit alpha: pdhA; pyruvate dehydrogenase E1 component subunit beta: IGS68_12490; pyruvate dehydrogenase E1 component: IGS68_25075; dihydrolipoyl dehydrogenase: lpdA, IGS68_23495; pyruvate dehydrogenase E2 component (dihydrolipoyllysine-residue acetyltransferase): IGS68_12495, IGS68_14145, IGS68_30820. Alternatively: 2 Reduced ferredoxin + Acetyl-CoA + CO2 + 2 H+ <=> 2 Oxidized ferredoxin + Pyruvate + CoA (R01196, EC 1.2.7.1). Catalysed by pyruvate-ferredoxin/flavodoxin oxidoreductase: nifJ (IGS68_25630). Alternatively: Pyruvate + CoA + Oxidized flavodoxin <=> Acetyl-CoA + CO2 + Reduced flavodoxin (R10866, EC 1.2.8.1). Catalysed by pyruvate-ferredoxin/flavodoxin oxidoreductase: nifJ.
(4) Enzyme N6-(dihydrolipoyl)lysine => Enzyme N6-(lipoyl)lysine. Reaction R07618 (lpdA, IGS68_23495), as in step 6 of module M00009.

Cysteine biosynthesis, serine => cysteine (module M00021, complete in this genome):
(1) L-Serine => O-Acetyl-L-serine. L-Serine + Acetyl-CoA <=> O-Acetyl-L-serine + CoA (R00586, EC 2.3.1.30). Catalysed by serine O-acetyltransferase: cysE (IGS68_09330), cysE (IGS68_24530).
(2) O-Acetyl-L-serine + Hydrogen sulfide => L-Cysteine. O-Acetyl-L-serine + Hydrogen sulfide <=> L-Cysteine + Acetate (R00897, EC 2.5.1.47). Catalysed by cysteine synthase: IGS68_12735, cysK (IGS68_27720).

CAM (Crassulacean acid metabolism), light (module M00169, complete in this genome):
(1) (S)-Malate <=> Pyruvate + CO2. (S)-Malate + NADP+ <=> Pyruvate + CO2 + NADPH + H+ (R00216, EC 1.1.1.40). Catalysed by malate dehydrogenase (oxaloacetate-decarboxylating)(NADP+): IGS68_20165, IGS68_27655.
(2) Pyruvate => Phosphoenolpyruvate. ATP + Pyruvate + Orthophosphate <=> AMP + Phosphoenolpyruvate + Diphosphate (R00206, EC 2.7.9.1). Catalysed by pyruvate, orthophosphate dikinase: IGS68_02565, IGS68_32400.

Ethylmalonyl pathway (module M00373, partly present):
(1) Acetyl-CoA <=> Acetoacetyl-CoA. 2 Acetyl-CoA <=> CoA + Acetoacetyl-CoA (R00238, EC 2.3.1.9). Catalysed by acetyl-CoA C-acetyltransferase: IGS68_00430, IGS68_05010, IGS68_14335, IGS68_31850.
(2) Acetoacetyl-CoA <=> (R)-3-Hydroxybutanoyl-CoA. (R)-3-Hydroxybutanoyl-CoA + NADP+ <=> Acetoacetyl-CoA + NADPH + H+ (R01977, EC 1.1.1.36). Catalysed by acetoacetyl-CoA reductase: phbB (IGS68_14330).
(3) (R)-3-Hydroxybutanoyl-CoA <=> Crotonoyl-CoA. (R)-3-Hydroxybutanoyl-CoA <=> Crotonoyl-CoA + H2O (R03027, EC 4.2.1.55). Catalysed by 3-hydroxybutyryl-CoA dehydratase: IGS68_06805.
(4) Crotonoyl-CoA => (2S)-Ethylmalonyl-CoA. (2S)-Ethylmalonyl-CoA + NADP+ <=> Crotonoyl-CoA + CO2 + NADPH + H+ (R09291, EC 1.3.1.85). Catalysed by crotonyl-CoA carboxylase/reductase: ccrA (IGS68_10660).
(5) (2S)-Ethylmalonyl-CoA <=> (2R)-Ethylmalonyl-CoA (R09979, EC 5.1.99.1). Catalysed by methylmalonyl-CoA/ethylmalonyl-CoA epimerase: mce.
(6) (2R)-Ethylmalonyl-CoA <=> (2S)-Methylsuccinyl-CoA (R09292, EC 5.4.99.63). Catalysed by ethylmalonyl-CoA mutase: IGS68_10665.
(7) (2S)-Methylsuccinyl-CoA => 2-Methylfumaryl-CoA. (2S)-Methylsuccinyl-CoA + Electron-transferring flavoprotein <=> 2-Methylfumaryl-CoA + Reduced electron-transferring flavoprotein (R09293, EC 1.3.8.12). Catalysed by (2S)-methylsuccinyl-CoA dehydrogenase: IGS68_10650.
(8) 2-Methylfumaryl-CoA <=> L-erythro-3-Methylmalyl-CoA. L-erythro-3-Methylmalyl-CoA <=> 2-Methylfumaryl-CoA + H2O (R05076, EC 4.2.1.148). Catalysed by 2-methylfumaryl-CoA hydratase: IGS68_03940.
(9) L-erythro-3-Methylmalyl-CoA <=> Propanoyl-CoA + Glyoxylate. Propanoyl-CoA + Glyoxylate <=> L-erythro-3-Methylmalyl-CoA (R00934, EC 4.1.3.24). Catalysed by malyl-CoA/(S)-citramalyl-CoA lyase: IGS68_03250.
(10) Glyoxylate <=> L-Malyl-CoA. Reaction R00473 (IGS68_03250), as in step 5 of module M00012.
(11) L-Malyl-CoA => (S)-Malate. Reaction R10612. No gene is listed for this step.
(12) From the product of step 9: Propanoyl-CoA => (S)-Methylmalonyl-CoA. Reaction R01859 (IGS68_14710, IGS68_14715), as in step 1 of module M00741.
(13) (S)-Methylmalonyl-CoA => (R)-Methylmalonyl-CoA. Reaction R02765 (mce), as in step 2 of module M00741.
(14) (R)-Methylmalonyl-CoA => Succinyl-CoA. Reaction R00833 (scpA, IGS68_04100, IGS68_04105), as in step 3 of module M00741.

3-Hydroxypropionate bi-cycle (module M00376, partly present):
(1) Acetyl-CoA => Malonyl-CoA. ATP + Acetyl-CoA + HCO3- <=> ADP + Orthophosphate + Malonyl-CoA (R00742, EC 6.4.1.2). Catalysed by acetyl-CoA carboxylase, biotin carboxylase subunit: accC (IGS68_19380); acetyl-CoA carboxylase carboxyl transferase subunit alpha: IGS68_03265; acetyl-CoA carboxylase carboxyl transferase subunit beta: IGS68_21220; acetyl-CoA carboxylase biotin carboxyl carrier protein: accB (IGS68_19375).
(2) Malonyl-CoA => 3-Oxopropanoate. Reaction R00740. No gene is listed for this step.
(3) 3-Oxopropanoate => 3-Hydroxypropanoate. Reaction R09289. No gene is listed for this step.
(4) 3-Hydroxypropanoate => 3-Hydroxypropionyl-CoA. Reaction R09286. No gene is listed for this step.
(5) 3-Hydroxypropionyl-CoA => Propenoyl-CoA. Reaction R03045. No gene is listed for this step.
(6) Propenoyl-CoA => Propanoyl-CoA. Reaction R00919. No gene is listed for this step.
(7) Propanoyl-CoA => (S)-Methylmalonyl-CoA. Reaction R01859 (IGS68_14710, IGS68_14715), as in step 1 of module M00741.
(8) (S)-Methylmalonyl-CoA => (R)-Methylmalonyl-CoA. Reaction R02765 (mce), as in step 2 of module M00741.
(9) (R)-Methylmalonyl-CoA => Succinyl-CoA. Reaction R00833 (scpA, IGS68_04100, IGS68_04105), as in step 3 of module M00741.
(10) Succinyl-CoA <=> Succinate. Reaction R00406. No gene is listed for this step.
(11) Succinate <=> Fumarate. Reaction R02164 (IGS68_14960, IGS68_14965, sdhC, sdhD), as in step 8 of module M00009.
(12) Fumarate <=> (S)-Malate. Reaction R01082 (fumC), as in step 9 of module M00009.
(13) (S)-Malate <=> L-Malyl-CoA. Reaction R00406. No gene is listed for this step.
(14) L-Malyl-CoA <=> Acetyl-CoA + Glyoxylate. Reaction R00473 (IGS68_03250), as in step 5 of module M00012.
(15) From the product of step 6: Propanoyl-CoA <=> L-erythro-3-Methylmalyl-CoA. Reaction R00934 (IGS68_03250), as in step 9 of module M00373.
(16) L-erythro-3-Methylmalyl-CoA <=> 2-Methylfumaryl-CoA. Reaction R05076 (IGS68_03940), as in step 8 of module M00373.
(17) 2-Methylfumaryl-CoA => 3-Methylfumaryl-CoA. Reaction R09283. No gene is listed for this step.
(18) 3-Methylfumaryl-CoA => (3S)-Citramalyl-CoA. 3-Methylfumaryl-CoA + H2O <=> (3S)-Citramalyl-CoA (R09282, EC 4.2.1.153). Catalysed by 3-methylfumaryl-CoA hydratase: IGS68_05135.
(19) (3S)-Citramalyl-CoA <=> Acetyl-CoA + Pyruvate (R00237, EC 4.1.3.25). Catalysed by malyl-CoA/(S)-citramalyl-CoA lyase: IGS68_03250.

Reductive citrate cycle (Arnon-Buchanan cycle) (module M00173, partly present):
(1) Acetyl-CoA <=> Pyruvate. Reaction R01196 (nifJ), as in the alternative to steps 1-3 of module M00307. Alternatively: Reaction R10866 (nifJ), as in the alternative to steps 1-3 of module M00307.
(2) Pyruvate => Phosphoenolpyruvate. ATP + Pyruvate + H2O <=> AMP + Phosphoenolpyruvate + Orthophosphate (R00199, EC 2.7.9.2). Catalysed by pyruvate, water dikinase: ppsA (IGS68_11195). Alternatively: Reaction R00206 (IGS68_02565, IGS68_32400), as in step 2 of module M00169.
(3) Phosphoenolpyruvate => Oxaloacetate. Orthophosphate + Oxaloacetate <=> H2O + Phosphoenolpyruvate + CO2 (R00345, EC 4.1.1.31). Catalysed by phosphoenolpyruvate carboxylase: IGS68_06450, ppc (IGS68_33195).
(4) Oxaloacetate <=> (S)-Malate. Reaction R00342 (mdh), as in step 10 of module M00009.
(5) (S)-Malate <=> Fumarate. Reaction R01082 (fumC), as in step 9 of module M00009.
(6) Fumarate <=> Succinate. Reaction R02164 (IGS68_14960, IGS68_14965, sdhC, sdhD), as in step 8 of module M00009.
(7) Succinate <=> Succinyl-CoA. Reaction R00405 (sucD, sucC), as in step 7 of module M00009.
(8) Succinyl-CoA <=> 2-Oxoglutarate. Reaction R01197. No gene is listed for this step.
(9) 2-Oxoglutarate <=> Isocitrate. Reaction R00267 (IGS68_22695), as in step 3 of module M00009.
(10) Isocitrate => cis-Aconitate. Reaction R01900 (acnA, acnB), as in step 2 of module M00009.
(11) cis-Aconitate => Citrate. Reaction R01325 (acnA, acnB), as in step 2 of module M00009.
(12) Citrate => (3S)-Citryl-CoA. Reaction R01322. No gene is listed for this step.
(13) (3S)-Citryl-CoA => Oxaloacetate + Acetyl-CoA. Reaction R00354. No gene is listed for this step.

Formaldehyde assimilation, serine pathway (module M00346, partly present):
(1) Glycine => L-Serine. 5,10-Methylenetetrahydrofolate + Glycine + H2O <=> Tetrahydrofolate + L-Serine (R00945, EC 2.1.2.1). Catalysed by glycine hydroxymethyltransferase: IGS68_23760, IGS68_24790.
(2) L-Serine => Hydroxypyruvate. L-Serine + Glyoxylate <=> Hydroxypyruvate + Glycine (R00588, EC 2.6.1.45). Catalysed by alanine-glyoxylate transaminase / serine-glyoxylate transaminase / serine-pyruvate transaminase: IGS68_01595.
(3) Hydroxypyruvate => D-Glycerate. D-Glycerate + NAD+ <=> Hydroxypyruvate + NADH + H+ (R01388, EC 1.1.1.29). Catalysed by glycerate dehydrogenase: IGS68_16005.
(4) D-Glycerate => 2-Phospho-D-glycerate. D-Glycerate + ATP <=> 2-Phospho-D-glycerate + ADP (R08572, EC 2.7.1.165). Catalysed by glycerate 2-kinase: IGS68_09935.
(5) 2-Phospho-D-glycerate <=> Phosphoenolpyruvate. Reaction R00658 (eno), as in step 9 of module M00001.
(6) Phosphoenolpyruvate => Oxaloacetate. Reaction R00345 (IGS68_06450, ppc), as in step 3 of module M00173.
(7) Oxaloacetate <=> (S)-Malate. Reaction R00342 (mdh), as in step 10 of module M00009.
(8) (S)-Malate => L-Malyl-CoA. Reaction R01256. No gene is listed for this step.
(9) L-Malyl-CoA <=> Glyoxylate. Reaction R00473 (IGS68_03250), as in step 5 of module M00012.
(10) Glyoxylate => Glycine. Reaction R00588 (IGS68_01595), as in step 2 of module M00346.

Pentose phosphate pathway (Pentose phosphate cycle) (module M00004, partly present):
(1) beta-D-Glucose 6-phosphate => D-Glucono-1,5-lactone 6-phosphate. beta-D-Glucose 6-phosphate + NADP+ <=> D-Glucono-1,5-lactone 6-phosphate + NADPH + H+ (R02736, EC 1.1.1.363, 1.1.1.49). Catalysed by glucose-6-phosphate 1-dehydrogenase: zwf (IGS68_15210). Alternatively: beta-D-Glucose 6-phosphate + NAD+ <=> D-Glucono-1,5-lactone 6-phosphate + NADH + H+ (R10907, EC 1.1.1.363). Catalysed by glucose-6-phosphate 1-dehydrogenase: zwf.
(2) D-Glucono-1,5-lactone 6-phosphate => 6-Phospho-D-gluconate. Reaction R02035. No gene is listed for this step.
(3) 6-Phospho-D-gluconate => D-Ribulose 5-phosphate. Reaction R01528 or R10221. No gene is listed for this step.
(4) D-Ribulose 5-phosphate <=> D-Xylulose 5-phosphate. Reaction R01529 (rpe, IGS68_27310), as in step 13 of module M00165.
(5) From the product of step 3: D-Ribulose 5-phosphate <=> D-Ribose 5-phosphate. Reaction R01056 (rpiB), as in step 12 of module M00165.
(6) D-Ribose 5-phosphate + D-Xylulose 5-phosphate <=> Sedoheptulose 7-phosphate + D-Glyceraldehyde 3-phosphate. Reaction R01641 (tkt, IGS68_16030, IGS68_16035), as in step 11 of module M00165.
(7) Sedoheptulose 7-phosphate + D-Glyceraldehyde 3-phosphate <=> D-Erythrose 4-phosphate + D-Fructose 6-phosphate. Reaction R08575 (fsa), as in step 9 of module M00165.
(8) D-Erythrose 4-phosphate + D-Xylulose 5-phosphate <=> D-Fructose 6-phosphate + D-Glyceraldehyde 3-phosphate. Reaction R01067 (tkt, IGS68_16030, IGS68_16035), as in step 7 of module M00165.
(9) D-Fructose 6-phosphate <=> alpha-D-Glucose 6-phosphate. Reaction R13199 (pgi), as in step 2 of module M00001.
(10) alpha-D-Glucose 6-phosphate <=> beta-D-Glucose 6-phosphate (R02739, EC 5.3.1.9). Catalysed by glucose-6-phosphate isomerase: pgi.

Photorespiration (module M00532, partly present):
(1) D-Ribulose 1,5-bisphosphate => 2-Phosphoglycolate + 3-Phospho-D-glycerate. D-Ribulose 1,5-bisphosphate + Oxygen <=> 3-Phospho-D-glycerate + 2-Phosphoglycolate (R03140, EC 4.1.1.39). Catalysed by ribulose-bisphosphate carboxylase large chain: IGS68_23890; ribulose-bisphosphate carboxylase small chain: IGS68_23895.
(2) 2-Phosphoglycolate => Glycolate. Reaction R01334. No gene is listed for this step.
(3) Glycolate + Oxygen => Glyoxylate + Hydrogen peroxide. Reaction R00475. No gene is listed for this step.
(4) Hydrogen peroxide => Oxygen. 2 Hydrogen peroxide <=> Oxygen + 2 H2O (R00009, EC 1.11.1.6). Catalysed by catalase: IGS68_02385, IGS68_24345.
(5) From the product of step 3: Glyoxylate + L-Glutamate => 2-Oxoglutarate + Glycine. Glycine + 2-Oxoglutarate <=> Glyoxylate + L-Glutamate (R00372, EC 2.6.1.44). Catalysed by alanine-glyoxylate transaminase / serine-glyoxylate transaminase / serine-pyruvate transaminase: IGS68_01595.
Alternative to step 5: Glyoxylate => Glycine. L-Alanine + Glyoxylate <=> Pyruvate + Glycine (R00369, EC 2.6.1.44). Catalysed by alanine-glyoxylate transaminase / serine-glyoxylate transaminase / serine-pyruvate transaminase: IGS68_01595.
(6) Glycine => L-Serine. Reaction R00945 (IGS68_23760, IGS68_24790), as in step 1 of module M00346.
(7) L-Serine + Glyoxylate => Hydroxypyruvate + Glycine. Reaction R00588 (IGS68_01595), as in step 2 of module M00346.
(8) Hydroxypyruvate => D-Glycerate. Reaction R01388 (IGS68_16005), as in step 3 of module M00346.
(9) D-Glycerate => 3-Phospho-D-glycerate. Reaction R01514. No gene is listed for this step.
(10) From the product of step 7: Glycine => Ammonia. Reaction R01221 (gcvPA, gcvPB, lpdA, IGS68_23495, gcvT, gcvH), as in step 4 of module M00621.

Semi-phosphorylative Entner-Doudoroff pathway, gluconate => glycerate-3P (module M00308, partly present):
(1) D-Gluconic acid => 2-Dehydro-3-deoxy-D-gluconate. Reaction R01538. No gene is listed for this step.
(2) 2-Dehydro-3-deoxy-D-gluconate => 2-Dehydro-3-deoxy-6-phospho-D-gluconate. ATP + 2-Dehydro-3-deoxy-D-gluconate <=> ADP + 2-Dehydro-3-deoxy-6-phospho-D-gluconate (R01541, EC 2.7.1.45). Catalysed by 2-dehydro-3-deoxygluconokinase: IGS68_12070.
(3) 2-Dehydro-3-deoxy-6-phospho-D-gluconate <=> D-Glyceraldehyde 3-phosphate + Pyruvate (R05605, EC 4.1.2.14). Catalysed by 2-dehydro-3-deoxyphosphogluconate aldolase / (4S)-4-hydroxy-2-oxoglutarate aldolase: eda (IGS68_15220).
(4) D-Glyceraldehyde 3-phosphate <=> 3-Phospho-D-glyceroyl phosphate. Reaction R01061 (gap), as in step 3 of module M00165.
(5) 3-Phospho-D-glyceroyl phosphate <=> 3-Phospho-D-glycerate. Reaction R01512 (IGS68_21945), as in step 2 of module M00165.

Further reactions:
Crotonoyl-CoA <=> (S)-3-Hydroxybutanoyl-CoA. (S)-3-Hydroxybutanoyl-CoA <=> Crotonoyl-CoA + H2O (R03026, EC 4.2.1.150). Catalysed by short-chain-enoyl-CoA hydratase: IGS68_04095, IGS68_04135, IGS68_25055.
(S)-3-Hydroxybutanoyl-CoA <=> Acetoacetyl-CoA. (S)-3-Hydroxybutanoyl-CoA + NAD+ <=> Acetoacetyl-CoA + NADH + H+ (R01975, EC 1.1.1.35). Catalysed by 3-hydroxyacyl-CoA dehydrogenase: IGS68_03425.
Acetate <=> Acetyl phosphate. ATP + Acetate <=> ADP + Acetyl phosphate (R00315, EC 2.7.2.1). Catalysed by acetate kinase: IGS68_16330.
Acetate => Acetyl-CoA. ATP + Acetate + CoA <=> AMP + Diphosphate + Acetyl-CoA (R00235, EC 6.2.1.1). Catalysed by acetyl-CoA synthetase: IGS68_10175, IGS68_27080, acs (IGS68_27240).
10-Formyltetrahydrofolate => 5,10-Methenyltetrahydrofolate. 5,10-Methenyltetrahydrofolate + H2O <=> 10-Formyltetrahydrofolate + H+ (R01655, EC 3.5.4.9). Catalysed by methylenetetrahydrofolate dehydrogenase (NADP+) / methenyltetrahydrofolate cyclohydrolase: folD (IGS68_25225).
5,10-Methenyltetrahydrofolate => 5,10-Methylenetetrahydrofolate. 5,10-Methylenetetrahydrofolate + NADP+ <=> 5,10-Methenyltetrahydrofolate + NADPH (R01220, EC 1.5.1.5). Catalysed by methylenetetrahydrofolate dehydrogenase (NADP+) / methenyltetrahydrofolate cyclohydrolase: folD.
5,10-Methylenetetrahydrofolate => 5-Methyltetrahydrofolate. 5-Methyltetrahydrofolate + NAD+ <=> 5,10-Methylenetetrahydrofolate + NADH + H+ (R07168, EC 1.5.1.54). Catalysed by methylenetetrahydrofolate reductase (NADH): metF (IGS68_20770).
Propanoyl-CoA => Propenoyl-CoA. Electron-transferring flavoprotein + Propanoyl-CoA <=> Reduced electron-transferring flavoprotein + Propenoyl-CoA (R04432, EC 1.3.8.1). Catalysed by butyryl-CoA dehydrogenase: IGS68_00440.
3-Oxopropanoate => Acetyl-CoA. 3-Oxopropanoate + CoA + NAD+ <=> Acetyl-CoA + CO2 + NADH + H+ (R00705, EC 1.2.1.18, 1.2.1.27). Catalysed by malonate-semialdehyde dehydrogenase (acetylating) / methylmalonate-semialdehyde dehydrogenase: IGS68_22355.
3-Oxopropanoate => Acetyl-CoA. 3-Oxopropanoate + CoA + NADP+ <=> Acetyl-CoA + CO2 + NADPH + H+ (R00706, EC 1.2.1.18). Catalysed by malonate-semialdehyde dehydrogenase (acetylating) / methylmalonate-semialdehyde dehydrogenase: IGS68_22355.
D-arabino-Hex-3-ulose 6-phosphate <=> D-Fructose 6-phosphate (R05339, EC 5.3.1.27). Catalysed by 6-phospho-3-hexuloisomerase: IGS68_31905.
6-Phospho-D-gluconate => 2-Dehydro-3-deoxy-6-phospho-D-gluconate. 6-Phospho-D-gluconate <=> 2-Dehydro-3-deoxy-6-phospho-D-gluconate + H2O (R02036, EC 4.2.1.12). Catalysed by phosphogluconate dehydratase: IGS68_15215.
Oxaloacetate => Phosphoenolpyruvate. ATP + Oxaloacetate <=> ADP + Phosphoenolpyruvate + CO2 (R00341, EC 4.1.1.49). Catalysed by phosphoenolpyruvate carboxykinase (ATP): IGS68_24465.
D-Ribose 5-phosphate <=> 5-Phospho-alpha-D-ribose 1-diphosphate. ATP + D-Ribose 5-phosphate <=> AMP + 5-Phospho-alpha-D-ribose 1-diphosphate (R01049, EC 2.7.6.1). Catalysed by ribose-phosphate pyrophosphokinase: IGS68_04280.
(Z)-But-2-ene-1,2,3-tricarboxylate <=> (2S,3R)-3-Hydroxybutane-1,2,3-tricarboxylate. (2S,3R)-3-Hydroxybutane-1,2,3-tricarboxylate <=> (Z)-But-2-ene-1,2,3-tricarboxylate + H2O (R04425, EC 4.2.1.99). Catalysed by aconitate hydratase 2 / 2-methylisocitrate dehydratase: acnB; aconitate hydratase A / 2-methylisocitrate dehydratase: acnA.
Succinate semialdehyde <=> 4-Hydroxybutanoic acid. 4-Hydroxybutanoic acid + NAD+ <=> Succinate semialdehyde + NADH + H+ (R01644, EC 1.1.1.61). Catalysed by 4-hydroxybutyrate dehydrogenase: IGS68_09080.
Butanoyl-CoA => Crotonoyl-CoA. Butanoyl-CoA + FAD <=> FADH2 + Crotonoyl-CoA (R01175, EC 1.3.8.1). Catalysed by butyryl-CoA dehydrogenase: IGS68_00440.
(S)-3-Hydroxybutanoyl-CoA <=> Acetoacetyl-CoA. (S)-3-Hydroxybutanoyl-CoA + NADP+ <=> Acetoacetyl-CoA + NADPH + H+ (R01976, EC 1.1.1.157). Catalysed by 3-hydroxybutyryl-CoA dehydrogenase: IGS68_09470, IGS68_10625.
2-Oxoglutarate => Succinyl-CoA. 2-Oxoglutarate + CoA + NAD+ <=> Succinyl-CoA + CO2 + NADH + H+ (R08549, EC 1.2.1.105). Catalysed by 2-oxoglutarate dehydrogenase E1 component: IGS68_23525; dihydrolipoyl dehydrogenase: lpdA, IGS68_23495; 2-oxoglutarate dehydrogenase E2 component (dihydrolipoamide succinyltransferase): odhB.
alpha-D-Glucose 6-phosphate <=> beta-D-Fructose 6-phosphate (R02740, EC 5.3.1.9). Catalysed by glucose-6-phosphate isomerase: pgi.
L-Serine => Ammonia + Pyruvate. L-Serine <=> Pyruvate + Ammonia (R00220, EC 4.3.1.17, 4.3.1.19). Catalysed by L-serine dehydratase: IGS68_24795; threonine dehydratase: ilvA (IGS68_04815), IGS68_14615, IGS68_17500.
Formate => CO2. Formate + NAD+ <=> H+ + CO2 + NADH (R00519, EC 1.17.1.9). Catalysed by formate dehydrogenase major subunit: IGS68_03225, IGS68_10105, IGS68_25350, IGS68_25355, fdhF (IGS68_33350); formate dehydrogenase iron-sulfur subunit: IGS68_03230, IGS68_10110, IGS68_25345; formate dehydrogenase subunit gamma: IGS68_03235, IGS68_10115; formate dehydrogenase beta subunit: IGS68_33355.
Formaldehyde => Formate. S-Formylglutathione + H2O <=> Formate + Glutathione (R00527, EC 3.1.2.12). Catalysed by S-formylglutathione hydrolase: fghA (IGS68_10870).
Formaldehyde => Formate. Glutathione + Formaldehyde <=> S-(Hydroxymethyl)glutathione (R06982, EC 4.4.1.22). Catalysed by S-(hydroxymethyl)glutathione synthase: gfa (IGS68_32150).
Formaldehyde => Formate. S-(Hydroxymethyl)glutathione + NAD+ <=> S-Formylglutathione + NADH + H+ (R06983, EC 1.1.1.284). Catalysed by S-(hydroxymethyl)glutathione dehydrogenase / alcohol dehydrogenase: IGS68_06225, IGS68_27980.
Formamide => Formate + Ammonia. Formamide + H2O <=> Formate + Ammonia (R00524, EC 3.5.1.49). Catalysed by formamidase: IGS68_09895.
Links beta-D-Glucose and D-Glucono-1,5-lactone. beta-D-Glucose + NAD+ <=> D-Glucono-1,5-lactone + NADH + H+ (R01520, EC 1.1.1.47). Catalysed by glucose 1-dehydrogenase: IGS68_13020.
D-Glucono-1,5-lactone => D-Gluconic acid. D-Glucono-1,5-lactone + H2O <=> D-Gluconic acid (R01519, EC 3.1.1.17). Catalysed by gluconolactonase: IGS68_13985, IGS68_18925.
Links beta-D-Glucose and D-Glucono-1,5-lactone. beta-D-Glucose + NADP+ <=> D-Glucono-1,5-lactone + NADPH + H+ (R01521, EC 1.1.1.47). Catalysed by glucose 1-dehydrogenase: IGS68_13020.

Modules complete in this genome:
Serine biosynthesis, glycerate-3P => serine (M00020)
Cysteine biosynthesis, serine => cysteine (M00021)
Citrate cycle, first carbon oxidation, oxaloacetate => 2-oxoglutarate (M00010)
Citrate cycle, second carbon oxidation, 2-oxoglutarate => oxaloacetate (M00011)
Glyoxylate cycle (M00012)
Glycolysis, core module involving three-carbon compounds (M00002)
PRPP biosynthesis, ribose-5P => PRPP (M00005)
Glycolysis (Embden-Meyerhof pathway), glucose => pyruvate (M00001)
Pentose phosphate pathway, non-oxidative phase, fructose-6P => ribose-5P (M00007)
Citrate cycle (TCA cycle, Krebs cycle) (M00009)
Propanoyl-CoA metabolism, propanoyl-CoA => succinyl-CoA (M00741)
Glycine cleavage system (M00621)
CAM (Crassulacean acid metabolism), dark (M00168)
Pyruvate oxidation, pyruvate => acetyl-CoA (M00307)
Reductive pentose phosphate cycle (Calvin cycle) (M00165)
CAM (Crassulacean acid metabolism), light (M00169)
